C_reinhardtii_iCre1355_auto (ankueken/network_reduction_by_balanced_complexes): Sulfur metabolism
Organism: Chlamydomonas reinhardtii
13 reactions and 35 genes.

1. serine O-acetyltransferase (SAT), EC 2.3.1.30
   Acetyl-CoA + L-Serine -> O-Acetyl-L-serine + CoA  (chloroplast)
   Genes: Cre17.g713850.t1.1 or Cre10.g466750.t1.1 or Cre10.g466750.t2.1

2. serine O-acetyltransferase, mitochondria (SATm), EC 2.3.1.30
   Acetyl-CoA + L-Serine -> O-Acetyl-L-serine + CoA  (mitochondria)
   Genes: Cre17.g713850.t1.1 or Cre10.g466750.t1.1 or Cre10.g466750.t2.1

3. sulfite oxidase, mitochondria (SULOm), EC 1.8.3.1
   H2O + HSO3- + O2 -> H+ + Hydrogen peroxide + Sulfate  (mitochondria)
   Genes: Cre04.g217929.t1.1

4. sulfite reductase (ferredoxin) (SULR_ferr), EC 1.8.7.1
   6 Reduced ferredoxin + HSO3- -> 6 Oxidized ferredoxin + 6 H+ + 3 H2O + Hydrogen sulfide  (chloroplast)
   Genes: (Cre08.g365692.t1.1 or Cre16.g693202.t1.1) and (Cre01.g006100.t1.2 or Cre12.g487900.t1.2 or Cre06.g291650.t1.2)

5. 3'-Phosphoadenylylsulfate:phenol sulfotransferase (PAPSPHENST_f)
   3'-Phosphoadenylyl sulfate + Phenol -> Aryl sulfate + Adenosine 3',5'-bisphosphate  (cytosol)
   Genes: Cre09.g401960.t1.1

6. aryl-sulfate sulfohydrolase (ARSO4SH)
   Aryl sulfate + H2O -> 2 H+ + Phenol + Sulfate  (cytosol)
   Genes: Cre16.g671400.t1.2 or Cre16.g671350.t1.2 or (Cre10.g430200.t1.2 or Cre10.g430200.t2.1) or Cre01.g012100.t1.1 or Cre10.g431800.t1.2 or (Cre01.g012126.t1.2 or Cre01.g012126.t2.1) or Cre04.g226050.t1.1 or (Cre04.g226550.t1.2 or Cre04.g226550.t2.1) or Cre04.g226600.t1.1 or Cre05.g239750.t1.2 or Cre05.g239900.t1.1 or Cre06.g293800.t1.1 or Cre07.g328500.t1.1 or (Cre05.g239800.t1.1 or Cre05.g239800.t2.1) or Cre01.g011901.t1.1 or Cre02.g085850.t1.1 or Cre02.g086000.t1.1 or Cre10.g432600.t1.1 or Cre02.g090550.t1.1

7. 3'-Phosphoadenylylsulfate:phenol sulfotransferase (PAPSPHENST_b)
   Aryl sulfate + Adenosine 3',5'-bisphosphate -> 3'-Phosphoadenylyl sulfate + Phenol  (cytosol)
   Genes: Cre09.g401960.t1.1

8. 3'-Phospho-5'-adenylyl sulfate 3'-phosphohydrolase (BPNT2), EC 3.1.3.7
   H2O + 3'-Phosphoadenylyl sulfate -> Adenosine 5'-phosphosulfate + Phosphate  (cytosol)
   Genes: Cre08.g376100.t1.2 or Cre01.g030250.t1.2

9. Thiosulfate formation, spontaneous (TSULe_f)
   HSO3- + Sulfur -> Thiosulfate  (extra-organism)

10. Thiosulfate formation, spontaneous (TSULe_b)
   Thiosulfate -> HSO3- + Sulfur  (extra-organism)

11. Thiosulfate formation, spontaneous (TSULc_f)
   HSO3- + Sulfur -> Thiosulfate  (cytosol)

12. Thiosulfate formation, spontaneous (TSULc_b)
   Thiosulfate -> HSO3- + Sulfur  (cytosol)

13. sulfite oxidase (SULO), EC 1.8.3.1
   H2O + HSO3- + O2 -> H+ + Hydrogen peroxide + Sulfate  (cytosol)
   Genes: Cre04.g217929.t1.1

Genes: Cre17.g713850.t1.1, Cre10.g466750.t1.1, Cre10.g466750.t2.1, Cre09.g401960.t1.1, Cre16.g671400.t1.2, Cre16.g671350.t1.2, Cre10.g430200.t1.2, Cre10.g430200.t2.1, Cre01.g012100.t1.1, Cre10.g431800.t1.2, Cre01.g012126.t1.2, Cre01.g012126.t2.1, Cre04.g226050.t1.1, Cre04.g226550.t1.2, Cre04.g226550.t2.1, Cre04.g226600.t1.1, Cre05.g239750.t1.2, Cre05.g239900.t1.1, Cre06.g293800.t1.1, Cre07.g328500.t1.1, Cre05.g239800.t1.1, Cre05.g239800.t2.1, Cre01.g011901.t1.1, Cre02.g085850.t1.1, Cre02.g086000.t1.1, Cre10.g432600.t1.1, Cre02.g090550.t1.1, Cre08.g376100.t1.2, Cre01.g030250.t1.2, Cre04.g217929.t1.1, Cre08.g365692.t1.1, Cre16.g693202.t1.1, Cre01.g006100.t1.2, Cre12.g487900.t1.2, Cre06.g291650.t1.2